Ascorbate and aldarate metabolism in Fournierella massiliensis (metagenomic species pangenome msp_0350)
Subsystem of Gut microbiome atlas model msp_0350, a genome-scale metabolic model of Fournierella massiliensis (metagenomic species pangenome msp_0350). It holds 5 reactions.
The model file names no subsystems; reactions are grouped by the subsystem or pathway that their identifiers have in BiGG, VMH, KEGG or MetaCyc, so a group may be only a fragment of its pathway.

1. D-Glucuronolactone:NAD+ oxidoreductase (rxn02122), EC 1.2.1.3
   2 H2O + NAD + Glucurone → NADH + 3 H+ + D-Glucarate  (cytosol)

2. D-Glucarate hydro-lyase (rxn01989), EC 4.2.1.40
   D-Glucarate → H2O + 5-Dehydro-4-deoxy-D-glucarate  (cytosol)

3. D-glucarate hydro-lyase (rxn07845), EC 4.2.1.40
   D-Glucarate → H2O + 2-Dehydro-3-deoxy-D-glucarate  (cytosol)

4. D-galactarate hydro-lyase (rxn03887), EC 4.2.1.42
   D-Mucic acid → H2O + 5-Dehydro-4-deoxy-D-glucarate  (cytosol)

5. rxn07489, EC 3.1.3.-
   H2O + L-Galactose 1-phosphate → Phosphate + H+ + L-Galactose  (cytosol)